# De Novo Triacylglycerol Biosynthesis TG(21:0/10:0/i-19:0) (PW162487)

Organism: Bos taurus
Category: Metabolic
Propagated by homology from PW036211

## Summary
A triglyceride (TG, triacylglycerol, TAG, or triacylglyceride) is an ester derived from glycerol and three fatty acids. Triglycerides are the main constituents of body fat in humans and other animals, as well as vegetable fat. They are also present in the blood to enable the bidirectional transference of adipose fat and blood glucose from the liver, and are a major component of human skin oils. (Wikipedia) De novo biosynthesis of triglycerides is also known as the phosphatidic acid pathway, and it is mainly associated with the liver and adipose tissue. All membrane-localized enzymes are coloured dark green in the image. First, dihydroxyacetone phosphate (or glycerone phosphate) from glycolysis is used by the cytosolic enzyme glycerol-3-phosphate dehydrogenase [NAD(+)] to synthesize sn-glycerol 3-phosphate. Second, the mitochondrial outer membrane enzyme glycerol-3-phosphate acyltransferase esterifies an acyl-group to the sn-1 position of sn-glycerol 3-phosphate to form 1-acyl-sn-glycerol 3-phosphate (lysophosphatidic acid or LPA). The next three steps are localized to the endoplasmic reticulum membrane. The enzyme 1-acyl-sn-glycerol-3-phosphate acyltransferase converts LPA into phosphatidic acid (1,2-diacyl-sn-glycerol 3-phosphate) by esterifying an acyl-group to the sn-2 position of the glycerol backbone. Next, magnesium-dependent phosphatidate phosphatase catalyzes the conversion of phosphatidic acid into diacylglycerol. Last, the enzyme diacylglycerol O-acyltransferase synthesizes triacylglycerol from diacylglycerol and a fatty acyl-CoA.

## Proteins
Glycerol-3-phosphate dehydrogenase [NAD(+)], cytoplasmic (GPD1, Q5EA88)

## Metabolites
Coenzyme A; Decanoyl-CoA; DG(21:0/10:0/0:0); Dihydroxyacetone phosphate; Glycerol 3-phosphate; Heneicosanoyl-CoA; Hydrogen Ion; Isononadecanoyl-CoA; LysoPA(21:0/0:0); NAD; NADH; PA(21:0/10:0); Phosphate; TG(21:0/10:0/i-19:0); Water

## Reactions among these elements
1. Dihydroxyacetone phosphate + NADH => Glycerol 3-phosphate + NAD; catalysed by Glycerol-3-phosphate dehydrogenase [NAD(+)], cytoplasmic (GPD1)
2. Heneicosanoyl-CoA + Glycerol 3-phosphate => Coenzyme A + LysoPA(21:0/0:0); catalysed by Glycerol-3-phosphate acyltransferase (GNPAT)
3. LysoPA(21:0/0:0) + Decanoyl-CoA => Coenzyme A + PA(21:0/10:0); catalysed by 1-Acyl-sn-glycerol-3-phosphate acyltransferase (AGPAT1)
4. PA(21:0/10:0) + Water => DG(21:0/10:0/0:0) + Phosphate; catalysed by Phosphatidate phosphatase
5. DG(21:0/10:0/0:0) + Isononadecanoyl-CoA => TG(21:0/10:0/i-19:0) + Coenzyme A; catalysed by Diacylglycerol O-acyltransferase